Generated from BioCyc Pathway/Genome Database (SystemsBioinformatics/pub-data): (5Z)-dodecenoate biosynthesis I
Organism: Pseudomonas putida KT2440
6 reactions and 10 genes.

- a (3R)-3-hydroxydecanoyl-[acp] => a (2E)-dec-2-enoyl-[acp] + H2O in the CCO-CYTOSOL. (3R)-3-hydroxydecanoyl-[acyl-carrier protein] hydro-lyase (EC 2.3.1.85, 2.3.1.86, 4.2.1.59), encoded by (PP_4174) or (PP_1602). BIOCYC: RXN-9655
- a (2E)-dec-2-enoyl-[acp] <=> a (3Z)-dec-3-enoyl-[acp] in the CCO-CYTOSOL. 5.3.3.14-RXN, encoded by PP_4174. BIOCYC: 5.3.3.14-RXN
- a (3Z)-dec-3-enoyl-[acp] + a malonyl-[acp] + H+ => a (5Z)-3-oxododec-5-enoyl-[acp] + CO2 + a soluble [acyl-carrier protein] in the CCO-CYTOSOL. RXN0-2141 (EC 2.3.1.41, 2.3.1.179), encoded by (PP_1916) or (PP_3303) or (PP_4175). BIOCYC: RXN0-2141
- a (5Z)-3-oxododec-5-enoyl-[acp] + NADPH + H+ => a (3R,5Z)-3-hydroxydodec-5-enoyl-[acp] + NADP+ in the CCO-CYTOSOL. RXN0-2142 (EC 1.1.1.100), encoded by (PP_0581) or (PP_2175) or (PP_2503) or (PP_2783) or (PP_1914). BIOCYC: RXN0-2142
- a (3R,5Z)-3-hydroxydodec-5-enoyl-[acp] => a (3E,5Z)-dodeca-3,5-dienoyl-[acp] + H2O in the CCO-CYTOSOL. RXN0-2144 (EC 4.2.1.59), encoded by (PP_1602) or (PP_4174). BIOCYC: RXN0-2144
- a (3E,5Z)-dodeca-3,5-dienoyl-[acp] + NADH + H+ => a (5Z)-dodec-5-enoyl-[acp] + NAD+ in the CCO-CYTOSOL. RXN0-2145 (EC 1.3.1.9), no gene assigned. BIOCYC: RXN0-2145

Genes: PP_1916, PP_3303, PP_4175, PP_4174, PP_1602, PP_0581, PP_2175, PP_2503, PP_2783, PP_1914